Fatty acid biosynthesis in Yarrowia lipolytica CLIB122
Subsystem of iYali4_corr (SysBioChalmers/Yarrowia_Multifactor), a genome-scale metabolic model of Yarrowia lipolytica CLIB122. It holds 16 reactions and 9 genes.

1. acetyl-Coa carboxylase (108)
   ATP[mi] + acetyl-CoA[mi] + bicarbonate[mi] -> H+_p+1[mi] + phosphate[mi] + ADP[mi] + malonyl-CoA[mi]
   Genes: YALI0C11407g

2. malonyl-CoA-ACP transacylase (721)
   ACP1[mi] + malonyl-CoA[mi] <-> coenzyme A[mi] + carboxyacetyl-ACP[mi]
   Genes: (YALI0F30679g and YALI0A19096g and YALI0C19624g and YALI0D14850g) or (YALI0D24629g and YALI0F29975g and YALI0E18590g)

3. acetyl-CoA ACP transacylase (99)
   acetyl-CoA[mi] + ACP1[mi] <-> coenzyme A[mi] + acetyl-ACP[mi]
   Genes: (YALI0F30679g and YALI0A19096g and YALI0C19624g and YALI0D14850g) or (YALI0D24629g and YALI0F29975g and YALI0E18590g)

4. B-ketoacyl-ACP synthase (acetoacetyl-ACP) (2142)
   H+_p+1[mi] + acetyl-ACP[mi] + carboxyacetyl-ACP[mi] -> carbon dioxide[mi] + ACP1[mi] + acetoacetyl-ACP[mi]
   Genes: YALI0F30679g and YALI0D14850g

5. 3-oxoacyl-ACP reductase (3-hydroxybutanoyl-ACP) (2145)
   H+_p+1[mi] + NADPH[mi] + acetoacetyl-ACP[mi] -> NADP(+)[mi] + 3-hydroxybutanoyl-ACP[mi]
   Genes: YALI0F29975g

6. 3-hydroxyacyl-thioester dehydratase (trans-but-2-enoyl-ACP) (2148)
   3-hydroxybutanoyl-ACP[mi] <-> H2O[mi] + trans-but-2-enoyl-ACP[mi]
   Genes: YALI0A19096g

7. enoyl-ACP reductase (butanoyl-ACP) (2151)
   H+_p+1[mi] + NADPH[mi] + trans-but-2-enoyl-ACP[mi] -> NADP(+)[mi] + butanoyl-ACP[mi]
   Genes: YALI0C19624g

8. B-ketoacyl-ACP synthase (3-oxo-hexanoyl-ACP) (2143)
   H+_p+1[mi] + carboxyacetyl-ACP[mi] + butanoyl-ACP[mi] -> carbon dioxide[mi] + ACP1[mi] + 3-oxo-hexanoyl-ACP[mi]
   Genes: YALI0F30679g and YALI0D14850g

9. 3-oxoacyl-ACP reductase (3-hydroxyhexanoyl-ACP) (2146)
   H+_p+1[mi] + NADPH[mi] + 3-oxo-hexanoyl-ACP[mi] -> NADP(+)[mi] + 3-hydroxyhexanoyl-ACP[mi]
   Genes: YALI0F29975g

10. 3-hydroxyacyl-thioester dehydratase (trans-hex-2-enoyl-ACP) (2149)
   3-hydroxyhexanoyl-ACP[mi] <-> H2O[mi] + trans-hex-2-enoyl-ACP[mi]
   Genes: YALI0A19096g

11. enoyl-ACP reductase (hexanoyl-ACP) (2152)
   H+_p+1[mi] + NADPH[mi] + trans-hex-2-enoyl-ACP[mi] -> NADP(+)[mi] + hexanoyl-ACP[mi]
   Genes: YALI0C19624g

12. B-ketoacyl-ACP synthase (3-oxo-octanoyl-ACP) (2144)
   H+_p+1[mi] + carboxyacetyl-ACP[mi] + hexanoyl-ACP[mi] -> carbon dioxide[mi] + ACP1[mi] + 3-oxo-octanoyl-ACP[mi]
   Genes: YALI0F30679g and YALI0D14850g

13. 3-oxoacyl-ACP reductase (3-hydroxyoctanoyl-ACP) (2147)
   H+_p+1[mi] + NADPH[mi] + 3-oxo-octanoyl-ACP[mi] -> NADP(+)[mi] + 3-hydroxyoctanoyl-ACP[mi]
   Genes: YALI0F29975g

14. 3-hydroxyacyl-thioester dehydratase (trans-oct-2-enoyl-ACP) (2150)
   3-hydroxyoctanoyl-ACP[mi] <-> H2O[mi] + trans-oct-2-enoyl-ACP[mi]
   Genes: YALI0A19096g

15. enoyl-ACP reductase (octanoyl-ACP) (2153)
   H+_p+1[mi] + NADPH[mi] + trans-oct-2-enoyl-ACP[mi] -> NADP(+)[mi] + octanoyl-ACP[mi]
   Genes: YALI0C19624g

16. acetyl-CoA carboxylase (109)
   acetyl-CoA[cy] + ATP[cy] + bicarbonate[cy] -> H+_p+1[cy] + phosphate[cy] + ADP[cy] + malonyl-CoA[cy]
   Genes: YALI0C11407g and YALI0E30591g

Genes: YALI0F30679g, YALI0A19096g, YALI0C19624g, YALI0D14850g, YALI0D24629g, YALI0F29975g, YALI0E18590g, YALI0C11407g, YALI0E30591g